Alanine, aspartate and glutamate metabolism in Bacteroidales bacterium UBA4181
Subsystem of 1950545.0 (lanl/friendlyNets), a genome-scale metabolic model of Bacteroidales bacterium UBA4181. It holds 16 reactions and 34 genes.
The model file names no subsystems; reactions are grouped by the subsystem or pathway that their identifiers have in BiGG, VMH, KEGG or MetaCyc, so a group may be only a fragment of its pathway.

- H2O + 2 ATP + CO2 + NH3 → Carbamoylphosphate + 2 ADP + Phosphate + 3 H+ in the cytosol. Carbon-dioxide:ammonia ligase (ADP-forming,carbamate-phosphorylating) (EC 6.3.4.16, 6.3.4.16-), encoded by MDA3824074.1.
- O2 + H2O + L-Aspartate → NH3 + H2O2 + Oxaloacetate in the cytosol. L-Aspartic acid:oxygen oxidoreductase (deaminating) (EC 1.4.3.16, 1.4.3.2), encoded by MDA3821630.1.
- 2-Oxoglutarate + L-Aspartate ⇌ L-Glutamate + Oxaloacetate in the cytosol. L-Aspartate:2-oxoglutarate aminotransferase (EC 2.6.1.1), encoded by MDA3822696.1 or MDA3823045.1.
- 2-Oxoglutarate + L-Alanine ⇌ Pyruvate + L-Glutamate in the cytosol. L-Alanine:2-oxoglutarate aminotransferase (EC 2.6.1.2), encoded by MDA3823383.1 or MDA3823790.1.
- L-Glutamine + D-fructose-6-phosphate ⇌ L-Glutamate + D-Glucosamine phosphate in the cytosol. L-glutamine:D-fructose-6-phosphate isomerase (deaminating) (EC 2.6.1.16), encoded by MDA3821083.1.
- ATP + NH3 + L-Glutamate → ADP + Phosphate + L-Glutamine + H+ in the cytosol. L-Glutamate:ammonia ligase (ADP-forming) (EC 6.3.1.2), encoded by MDA3821444.1 or MDA3823960.1 or MDA3823740.1.
- L-Glutamine + H2O + ATP + L-Aspartate → L-Asparagine + PPi + AMP + L-Glutamate + 2 H+ in the cytosol. L-aspartate:L-glutamine amido-ligase (AMP-forming) (EC 6.3.5.4), encoded by MDA3823142.1 or MDA3824170.1.
- H2O + NADP + L-Glutamate ⇌ NADPH + NH3 + 2-Oxoglutarate + H+ in the cytosol. L-Glutamate:NADP+ oxidoreductase (deaminating) (EC 1.4.1.3, 1.4.1.4), encoded by MDA3824169.1 or MDA3821030.1 or MDA3822205.1 or MDA3822997.1 or MDA3823411.1 or MDA3822996.1 or MDA3824168.1 or MDA3821097.1 or MDA3823919.1.
- NADP + 2 L-Glutamate ⇌ NADPH + 2-Oxoglutarate + L-Glutamine + H+ in the cytosol. L-Glutamate:NADP+ oxidoreductase (transaminating) (EC 1.4.1.13), encoded by (MDA3822996.1 or MDA3824168.1) and (MDA3824169.1 or MDA3821030.1 or MDA3822205.1 or MDA3822997.1 or MDA3823411.1).
- H2O + L-Glutamine → NH3 + L-Glutamate in the cytosol. L-Glutamine amidohydrolase (EC 3.5.1.2, 3.5.1.38, 6.3.5.4), encoded by MDA3822025.1 or MDA3822547.1 or MDA3821817.1 or MDA3821499.1 or MDA3823708.1 or MDA3824177.1.
- 6-O-phosphonato-beta-D-fructofuranose + L-Glutamine → L-Glutamate + D-Glucosamine phosphate in the cytosol. L-glutamine:D-fructose-6-phosphate isomerase (deaminating) (EC 2.6.1.16), no gene assigned.
- H2O + L-Asparagine → NH3 + L-Aspartate in the cytosol. L-Asparagine amidohydrolase (EC 3.5.1.1, 3.5.1.38), encoded by MDA3821099.1.
- ATP + NH3 + L-Aspartate → PPi + AMP + 2 H+ + L-Asparagine in the cytosol. L-Aspartate:ammonia ligase (AMP-forming) (EC 6.3.1.1, 6.3.5.4), encoded by MDA3822341.1 or MDA3824229.1 or MDA3823131.1.
- L-Aspartate ⇌ D-Aspartate in the cytosol. aspartate racemase (EC 5.1.1.13), encoded by MDA3821612.1.
- ATP + L-Aspartate + Citrulline → PPi + AMP + 2 H+ + L-Argininosuccinate in the cytosol. L-Citrulline:L-aspartate ligase (AMP-forming) (EC 6.3.4.5), encoded by MDA3822489.1.
- L-Argininosuccinate ⇌ L-Arginine + Fumarate in the cytosol. 2-(Nomega-L-arginino)succinate arginine-lyase (fumarate-forming) (EC 4.3.2.1), encoded by MDA3822492.1.

Genes: MDA3821630.1, MDA3823142.1, MDA3824170.1, MDA3823383.1, MDA3823790.1, MDA3822492.1, MDA3822341.1, MDA3824229.1, MDA3823131.1, MDA3821083.1, MDA3821612.1, MDA3821444.1, MDA3823960.1, MDA3823740.1, MDA3824074.1, MDA3822025.1, MDA3822547.1, MDA3821817.1, MDA3821499.1, MDA3823708.1, MDA3824177.1, MDA3824169.1, MDA3821030.1, MDA3822205.1, MDA3822997.1, MDA3823411.1, MDA3822996.1, MDA3824168.1, MDA3821097.1, MDA3823919.1, MDA3822696.1, MDA3823045.1, MDA3822489.1, MDA3821099.1